One subsystem of Path2Models BMID000000140451, a genome-scale metabolic model of Micrococcus luteus (strain ATCC 4698 / DSM 20030 / JCM 1464 / NBRC 3333 / NCIMB 9278 / NCTC 2665 / VKM Ac-2230): 29 reactions and 66 genes.
The model assigns no subsystems; reactions are grouped by the KEGG pathway of their KEGG reaction, so a group may be only a fragment of its pathway. Arrows are two-way because the pipeline did not curate directions.

reaction | equation | compartment | EC | gene rule | PMID
Succinate:CoA ligase (ADP-forming) | ADP + phosphate + succinyl-CoA(5-) <-> CoA + succinate(2-) + ATP | intracellular | 6.2.1.4, 6.2.1.5 | Mlut_04270 or Mlut_04280 | -
Succinate:(acceptor) oxidoreductase | H(+) + succinate(2-) + FAD <-> H(+) + FADH2 + fumarate(2-) | intracellular | 1.3.5.1, 1.3.99.1 | Mlut_04820 or Mlut_04830 or Mlut_04840 or Mlut_04850 | -
(S)-malate hydro-lyase (fumarate-forming) | H2O + fumarate(2-) <-> (S)-malate | intracellular | 4.2.1.2 | Mlut_05170 or MetaCyc_GHH6_516_MONOMER | -
(S)-malate:NAD+ oxidoreductase | H(+) + NADH(2-) + oxaloacetate <-> NAD(+) + (S)-malate | intracellular | 1.1.1.299, 1.1.1.37, 1.1.1.38 | Mlut_00950 | -
succinyl-CoA:malate CoA-transferase | succinyl-CoA(5-) + (S)-malate <-> (S)-malyl-CoA + succinate(2-) | intracellular | 2.8.3.- | Mlut_04270 or Mlut_04280 | -
(S)-3-Hydroxybutanoyl-CoA:NAD+ oxidoreductase | H(+) + NADH(2-) + acetoacetyl-CoA(4-) <-> (S)-3-hydroxybutanoyl-CoA(4-) + NAD(+) | intracellular | 1.1.1.157, 1.1.1.211, 1.1.1.35 | Mlut_20240 or Mlut_20300 | -
(S)-3-Hydroxybutanoyl-CoA hydro-lyase | H2O + crotonoyl-CoA(4-) <-> (S)-3-hydroxybutanoyl-CoA(4-) | intracellular | 4.2.1.-, 4.2.1.116, 4.2.1.17, 4.2.1.55 | Mlut_02830 or MetaCyc_GHH6_283_MONOMER or MetaCyc_GHH6_1954_MONOMER or MetaCyc_GHH6_2017_MONOMER or MetaCyc_GHH6_2026_MONOMER | -
5-methyltetrahydrofolate:NAD+ oxidoreductase | H(+) + NADH(2-) + (6R)-5,10-methylenetetrahydrofolate <-> 5-methyltetrahydrofolate(2-) + NAD(+) | intracellular | 1.5.1.20 | - | -
isocitrate hydro-lyase (cis-aconitate-forming) | H2O + cis-aconitate(3-) <-> isocitrate(3-) | intracellular | 4.2.1.3 | Mlut_13040 | -
Isocitrate:NADP+ oxidoreductase (decarboxylating) | CO(2) + 2-oxoglutarate + NADPH <-> NADP(+) + isocitrate(3-) | intracellular | 1.1.1.42 | Mlut_04530 | -
3-hydroxypropionate:NADP+ oxidoreductase | H(+) + 3-oxopropanoate + NADPH <-> NADP(+) + 3-hydroxypropanoate | intracellular | 1.1.1.-, 1.1.1.298 | Mlut_02660 | -
3-oxopropanoate:NADP+ oxidoreductase (CoA-malonylating) | H(+) + malonyl-CoA(5-) + NADPH <-> CoA + 3-oxopropanoate + NADP(+) | intracellular | 1.2.1.-, 1.2.1.18, 1.2.1.75 | Mlut_01380 or Mlut_02860 | -
5,10-methylenetetrahydrofolate:NADP+ oxidoreductase | (6R)-5,10-methylenetetrahydrofolate + NADP(+) <-> (6R)-5,10-methenyltetrahydrofolate + NADPH | intracellular | 1.5.1.5 | Mlut_04690 or MetaCyc_GHH6_468_MONOMER | -
5,10-Methenyltetrahydrofolate 5-hydrolase (decyclizing) | H2O + (6R)-5,10-methenyltetrahydrofolate <-> H(+) + 10-formyltetrahydrofolate(2-) | intracellular | 3.5.4.9, 6.3.4.3 | Mlut_04690 or MetaCyc_GHH6_1185_MONOMER | -
Formate:tetrahydrofolate ligase (ADP-forming) | ATP + formate + (6S)-5,6,7,8-tetrahydrofolate <-> 10-formyltetrahydrofolate(2-) + ADP + phosphate | intracellular | 3.5.4.9, 6.3.4.3 | Mlut_04480 or Mlut_04500 or MetaCyc_GHH6_468_MONOMER | -
citrate hydro-lyase (cis-aconitate-forming) | H2O + cis-aconitate(3-) <-> citrate | intracellular | 4.2.1.3, 4.2.1.4 | Mlut_13040 or MetaCyc_GHH6_1301_MONOMER | -
acetyl-CoA:oxaloacetate C-acetyltransferase [(pro-S)-carboxymethyl-forming, ADP-phosphorylating] | CoA + citrate + ATP <-> acetyl-CoA(4-) + oxaloacetate + ADP + phosphate | intracellular | 2.3.3.8, 4.1.3.6 | Mlut_14160 or Mlut_15490 or Mlut_00870 or Mlut_06890 or Mlut_19950 | -
Acetate:CoA ligase (AMP-forming) | diphosphate(3-) + AMP + acetyl-CoA(4-) <-> CoA + acetate + ATP | intracellular | 6.2.1.1 | Mlut_02430 or Mlut_02890 or Mlut_18230 or Mlut_20370 or MetaCyc_GHH6_243_MONOMER or MetaCyc_GHH6_1820_MONOMER | -
ATP:acetate phosphotransferase | acetyl phosphate(2-) + ADP <-> acetate + ATP | intracellular | 2.7.2.1, 2.7.2.15 | Mlut_01770 or MetaCyc_GHH6_177_MONOMER | -
Acetyl-CoA:acetyl-CoA C-acetyltransferase | CoA + acetoacetyl-CoA(4-) <-> 2 acetyl-CoA(4-) | intracellular | 2.3.1.16, 2.3.1.9 | Mlut_07600 or Mlut_11720 or Mlut_19540 | -
acetyl-CoA:phosphate acetyltransferase | CoA + acetyl phosphate(2-) <-> acetyl-CoA(4-) + phosphate | intracellular | 2.3.1.8 | Mlut_01780 or MetaCyc_GHH6_178_MONOMER | -
Acetyl-CoA:carbon-dioxide ligase (ADP-forming) | H(+) + malonyl-CoA(5-) + ADP + phosphate <-> acetyl-CoA(4-) + ATP + bicarbonate | intracellular | 6.4.1.2 | Mlut_05670 or Mlut_06860 or Mlut_19240 | -
Pyruvate:carbon-dioxide ligase (ADP-forming) | pyruvate + ATP + bicarbonate <-> H(+) + oxaloacetate + ADP + phosphate | intracellular | 6.4.1.1 | Mlut_13810 or MetaCyc_GHH6_1378_MONOMER or MetaCyc_GHH6_566_MONOMER | -
phosphate:oxaloacetate carboxy-lyase (adding phosphate;phosphoenolpyruvate-forming) | H(+) + oxaloacetate + phosphate <-> CO(2) + H2O + phosphoenolpyruvate | intracellular | 4.1.1.31 | Mlut_03380 | -
pyruvate:ferredoxin 2-oxidoreductase (CoA-acetylating) | H(+) + CO(2) + reduced ferredoxin + acetyl-CoA(4-) <-> CoA + oxidized ferredoxin + pyruvate | intracellular | 1.2.7.-, 1.2.7.1 | Mlut_05640 or Mlut_06800 or Mlut_06810 or Mlut_06820 or Mlut_09340 or Mlut_13320 or Mlut_17790 or Mlut_17800 or Mlut_17810 | -
2-oxoglutarate:ferredoxin oxidoreductase (decarboxylating) | 2 H(+) + CO(2) + 2 reduced ferredoxin + succinyl-CoA(5-) <-> CoA + 2 oxidized ferredoxin + 2-oxoglutarate | intracellular | 1.2.7.3 | Mlut_05640 or Mlut_07730 or Mlut_13320 or Mlut_13330 | -
ATP:pyruvate,water phosphotransferase | H2O + pyruvate + ATP <-> 2 H(+) + AMP + phosphoenolpyruvate + phosphate | intracellular | 2.7.9.2 | Mlut_11020 or Mlut_15310 | -
Propanoyl-CoA:carbon-dioxide ligase (ADP-forming) | H(+) + (S)-methylmalonyl-CoA(5-) + ADP + phosphate <-> ATP + bicarbonate + propionyl-CoA(4-) | intracellular | 6.4.1.3 | Mlut_05890 | -
3-Hydroxypropionyl-CoA hydro-lyase | H2O + acryloyl-CoA(4-) <-> 3-hydroxypropanoyl-CoA(4-) | intracellular | 4.2.1.116, 4.2.1.17 | Mlut_02830 | -

Subsystem: Carbon fixation pathways in prokaryotes